new_model_v2 (LewisLabUCSD/celegans_reconciliation), a genome-scale metabolic model of an organism or community that the file does not name: subsystems with one or two reactions

1. maintenance atp
   ATP + H2O → ADP + H+ + Phosphate  (cytosol)
   Genes: NA
Subsystem: Maintenance

1. 2-Hydroxyglutarate:(acceptor) 2-oxidoreductase
   FAD + (S)-2-Hydroxyglutarate ⇌ 2-Oxoglutarate + FADH2  (mitochondrion)
   Genes: Y45G12B.3
2. Acetoacetate:CoA ligase (AMP-forming)
   ATP + CoA + Acetoacetate → AMP + Diphosphate + Acetoacetyl-CoA  (cytosol)
   Genes: K03A1.5
Subsystem: Butanoate metabolism

1. 1D-myo-inositol-3-phosphate lyase (isomerizing)
   alpha-D-Glucose 6-phosphate → 1D-myo-Inositol 3-phosphate  (cytosol)
   Genes: VF13D12L.1
2. 1D-myo-Inositol 3-phosphate phosphohydrolase
   H2O + 1D-myo-Inositol 3-phosphate → Phosphate + myo-Inositol  (cytosol)
   Genes: F13G3.5 or Y6B3B.5
Subsystem: Streptomycin biosynthesis

1. long-chain-fatty-acyl-CoA reductase
   NAD+ + CoA + Hexadecanal ⇌ H+ + NADH + Palmitoyl-CoA (n-C16:0CoA)  (cytosol)
   Genes: fF01G4.2
Subsystem: Fatty acid metabolism (indirect)

1. iron-sulfur cluster biosynthesis
   H2O + ATP + 2 L-Cysteine + apo iron-sulfur cluster protein + 2 Fe3+ → H+ + ADP + Phosphate + 2 L-Alanine + Iron-sulfur cluster protein  (mitochondrion)
   Genes: B0205.6 and Y45F10D.4 and (F59G1.7 or Y39B6A.3) and K08D10.2 and C37H5.8
2. iron-sulfur cluster demand
   Iron-sulfur cluster protein → apo iron-sulfur cluster protein  (mitochondrion)
   Genes: NA
Subsystem: Iron-sulfur cluster biosynthesis

1. (R)-3-Amino-2-methylpropanoate:pyruvate aminotransferase
   Pyruvate + D-3-Amino-isobutanoate ⇌ L-Alanine + 2-Methyl-3-oxopropanoate  (mitochondrion)
   Genes: T09B4.8
Subsystem: Pyrimidine metabolism (indirect)

1. Glutathione:poly(4-glutamyl-cysteinyl)glycine 4-glutamylcysteinyltransferase
   Reduced glutathione ⇌ Glycine + Phytochelatin  (cytosol)
   Genes: F54D5.1
2. phytochelatin demand
   Phytochelatin →  (cytosol)
   Genes: NA
Subsystem: Metal detoxification

1. L-Glutamine:phenylpyruvate aminotransferase
   L-Glutamine + Phenylpyruvate ⇌ L-Phenylalanine + alpha-Ketoglutaramate  (cytosol)
   Genes: nT02G5.8
2. 2-oxoglutaramate drain
   alpha-Ketoglutaramate [cytosol] → alpha-Ketoglutaramate [extracellular space]
   Genes: ND
Subsystem: Phenylalanine metabolism (indirect)

1. D-Glucose to alpha D-Glucose
   D-Glucose ⇌ alpha-D-Glucose  (cytosol)
   Genes: NA
2. D-Glucose to beta D-Glucose
   D-Glucose ⇌ D-Glucose  (cytosol)
   Genes: NA
Subsystem: Artificial conversions

1. Glycerone phosphate phosphohydrolase
   Dihydroxyacetone phosphate + H2O → Phosphate + Dihydroxyacetone  (cytosol)
   Genes: Y105C5B.3 or ((F26C11.1 or ZK792.1 or EGAP2.30 or EGAP2.31) or (EGAP2.34 or B0361.7 or R13H4.3) or Y94H6A.7 or F02E9.7) or (C27A2.12 or F14E5.4 or F14E5.3 or Y73B6BL.25 or EGAP2.3 or EGAP2.32 or T16D1.2 or F52E1.8 or T21B6.2 or Y71H2AM.16)
Subsystem: Glycerolipid metabolism (indirect)

1. Monophenol,L-dopa:oxygen oxidoreductase
   H+ + NADH + O2 + Tyramine → H2O + NAD+ + Dopamine  (cytosol)
   Genes: C02C2.1 or K08E3.1 or F21C3.2 or C34G6.2 or Y44E3B.2 or Y73B6BL.1
2. L-Tyrosine,tetrahydrobiopterin:oxygen oxidoreductase (3-hydroxylating) (4a-Hydroxytetrahydrobiopterin forming)
   O2 + L-Tyrosine + Tetrahydrobiopterin → 3,4-Dihydroxy-L-phenylalanine + Tetrahydrobiopterin-4a-carbinolamine  (cytosol)
   Genes: B0432.5
Subsystem: Isoquinoline alkaloid biosynthesis

1. tyramine beta-monooxygenase
   O2 + Tyramine + L-Ascorbate → H2O + Octopamine + Dehydroascorbate  (cytosol)
   Genes: H13N06.6
2. octopamine secretion
   Octopamine [cytosol] → Octopamine [extracellular space]
   Genes: TBD
Subsystem: Ascaroside biosynthesis

1. NADP+:L-tyrosine oxidoreductase (iodinating)
   2 NADP+ + L-Tyrosine + 2 Iodide ⇌ 2 NADPH + 3,5-Diiodo-L-tyrosine  (cytosol)
   Genes: C02C2.5
Subsystem: Tyrosine metabolism (indirect)

1. dihydrotestosterone:NADP+ delta4-oxidoreductase
   H+ + NADPH + Testosterone → NADP+ + 5alpha-Dihydrotestosterone  (cytosol)
   Genes: B0024.13 or F42F12.3
2. UDP-glucuronate-androsterone glucuronyltransferase
   UDP-D-glucuronate + Androsterone → UDP + androsterone glucuronide  (cytosol)
   Genes: C03A7.13 or C55H1.1 or F10D2.12 or F54C1.1 or H10D18.6 or H23N18.4 or K04A8.10 or AC3.7 or AC3.70 or AC3.71 or AC3.72 or AC3.73 or AC3.74 or AC3.75 or AC3.76 or AC3.77 or AC3.78 or AC3.79 or AC3.8 or AC3.80 or AC3.81 or AC3.82 or AC3.83 or AC3.84 or AC3.85 or AC3.86 or AC3.87 or AC3.89 or ZC455.3 or T01G5.2 or ZC455.31 or ZC455.32 or C35A5.2 or F29F11.2 or ZC455.35 or ZC455.36 or ZC455.37 or ZC455.38 or ZC455.39 or ZC455.5 or ZC455.50 or ZC455.51 or ZC455.52 or F01D4.1 or F01D4.2 or ZC455.55 or ZC455.56 or R04B5.9 or ZC455.58 or AC3.2 or ZC455.6 or T07C5.1 or ZC455.61 or ZC455.62 or ZC455.63 or T25B9.7 or T04H1.7 or T04H1.8 or F35H8.6 or R11A8.3 or ZC455.4 or C07A9.6 or ZC455.41 or M88.1 or ZC455.43 or ZC455.44 or F08G5.5 or C13D9.9 or H23N18.3 or T19H12.1
Subsystem: Steroid hormone biosynthesis

1. ATP:adenylylsulfate 3'-phosphotransferase
   ATP + Adenylylselenate ⇌ ADP + H+ + 3-Phosphoadenylylselenate  (cytosol)
   Genes: T14G10.1
2. 3'-Phosphoadenylylselenate + NADPH = Adenosine 3',5'-bisphosphate + Selenite + NADP+ + H+
   NADPH + 3-Phosphoadenylylselenate ⇌ H+ + NADP+ + Selenite + Adenosine 3,5-bisphosphate  (cytosol)
   Genes: unknown gene
Subsystem: Selenocompound metabolism (indirect)

1. melanin demand
   Eumelanin →  (cytosol)
   Genes: NA
Subsystem: Melanin biosynthesis

1. beta-fructose 2,6-bisphosphate sink
   D-Fructose 2,6-bisphosphate →  (cytosol)
   Genes: NA
Subsystem: Glycolysis / Gluconeogenesis (indirect)

1. rhodoquinone demand
   Rhodoquinone-9 →  (mitochondrion)
   Genes: NA
Subsystem: Demand reactions

1. cysteine desulfurase, EC 2.8.1.7
   L-Cysteine + L-cysteine desulfurase → L-Alanine + [L-cysteine desulfurase]-S-sulfanyl-L-cysteine  (cytosol)
   Genes: B0205.6
   Note: proteins: B0205.6
Subsystem: molybdenum cofactor biosynthesis, ala,asp,glu metabolism

1. Phenylalanine 4-monooxygenase, EC 1.14.16.1
   O2 + L-Phenylalanine + Tetrahydrobiopterin → L-Tyrosine + Tetrahydrobiopterin-4a-carbinolamine  (cytosol)
   Genes: (ZK1290.2) or (B0432.5) or (K08F8.4)
   Note: proteins: ZK1290.2, B0432.5, K08F8.4
2. Phenylalanine 4-monooxygenase, EC 1.14.16.1
   phenylalanine + Tetrahydrobiopterin + O2 → Tetrahydrobiopterin-4a-carbinolamine + L-tyrosine  (nucleus)
   Genes: K08F8.4
   Note: proteins: K08F8.4
Subsystem: ala,asp,glu metabolism, tyrosine biosynthesis

1. UDP-glucose 6-dehydrogenase, EC 1.1.1.22
   H2O + 2 NAD+ + UDPglucose ⇌ 3 H+ + 2 NADH + UDP-D-glucuronate  (cytosol)
   Genes: F29F11.1
   Evidence: PMID 12391315
   Note: proteins: F29F11.1
Subsystem: amino sugar and nucleotide sugar metabolism, Starch and Sucrose Metabolism, L-ascorbate biosynthesis

1. UDP-glucose 6-dehydrogenase, EC 1.1.1.22
   H2O + 2 NAD+ + UDPglucose ⇌ 3 H+ + 2 NADH + UDP-D-glucuronate  (cytosol)
   Genes: F29F11.1
   Evidence: PMID 12391315
   Note: proteins: F29F11.1
Subsystem: Galactose 
                        metabolism

1. glycine hydroxymethyltransferase, EC 2.1.2.1
   L-Serine + 5,6,7,8-Tetrahydrofolate ⇌ H2O + Glycine + 5,10-Methylenetetrahydrofolate  (cytosol)
   Genes: C05D11.11
   Evidence: PMID 9497323
   Note: proteins: MONOMER909-2855
2. glycine hydroxymethyltransferase, EC 2.1.2.1
   L-Serine + 5,6,7,8-Tetrahydrofolate ⇌ H2O + Glycine + 5,10-Methylenetetrahydrofolate  (mitochondrion)
   Genes: C05D11.11
   Evidence: PMID 9497323
   Note: proteins: MONOMER909-2855
Subsystem: gly,ser,thr metabolism, folate biosynthesis

1. RXN909_135_c
   L-Lysine + Peptide → Peptidyl-L-lysine  (cytosol)
2. Procollagen-lysine 5-dioxygenase, EC 1.14.11.4
   2-Oxoglutarate + O2 + procollagen-L-lysine ⇌ CO2 + procollagen-5-hydroxy-L-lysine + Succinate  (cytosol)
   Genes: F52H3.1
   Note: proteins: F52H3.1
Subsystem: protein-amino acid pathway

1. ribose-phosphate diphosphokinase, EC 2.7.6.1
   alpha-D-Ribose 5-phosphate + ATP → 5-Phospho-alpha-D-ribose 1-diphosphate + 2 H+ + AMP  (nucleus)
   Genes: R151.2
   Note: proteins: MONOMER909-2797
2. ribose-phosphate diphosphokinase, EC 2.7.6.1
   ATP + alpha-D-Ribose 5-phosphate → 2 H+ + AMP + 5-Phospho-alpha-D-ribose 1-diphosphate  (cytosol)
   Genes: R151.2
   Note: proteins: MONOMER909-2797
Subsystem: PRPP biosynthesis

1. glutaryl-CoA dehydrogenase, EC 1.3.8.6
   H+ + FAD + Glutaryl-CoA → FADH2 + glutaconyl-CoA  (cytosol)
2. glutaconyl-CoA decarboxylase, EC 4.1.1.70
   H+ + glutaconyl-CoA → CO2 + Crotonoyl-CoA  (cytosol)
Subsystem: lysine Metabolism, lysine degradation

1. acetate--CoA ligase, EC 6.2.1.1
   ATP + Acetate + CoA → H+ + AMP + Diphosphate + Acetyl-CoA  (cytosol)
   Genes: C36A4.9
   Evidence: PMID 16380712
   Note: proteins: MONOMER909-3055
Subsystem: superpathway of glycolysis,pyruvate dehydrogenase,TCA,and glyoxylate bypass, acetyl-CoA conversions, oxidative ethanol 
                        degradation

1. Cob(I)alamin adenosyltransferase, EC 2.5.1.17
   ATP + Cob(I)alamin → H+ + Inorganic triphosphate + Adenosylcobalamin  (cytosol)
   Genes: C26E6.11
   Note: proteins: C26E6.11
Subsystem: vitamin B12

1. Glycine Cleavage System, EC 1.4.4.2, 1.8.1.4, 2.1.2.10
   NAD+ + Glycine + 5,6,7,8-Tetrahydrofolate ⇌ CO2 + NADH + H+ + 5,10-Methylenetetrahydrofolate + ammonia  (mitochondrion)
   Genes: LLC1.3 and F25B4.1 and R12C12.1 and F52A8.5
   Note: proteins: LLC1.3, F25B4.1, MONOMER909-3703, F52A8.5
Subsystem: folate biosynthesis, gly,ser,thr metabolism

1. prostaglandin-E synthase, EC 5.3.99.3
   prostaglandin-H2 → prostaglandin E2  (mitochondrion)
   Genes: R11A8.5
   Note: proteins: R11A8.5
2. prostaglandin-E synthase, EC 5.3.99.3
   Prostaglandin H2 → Prostaglandin E2  (cytosol)
   Genes: R11A8.5
   Note: proteins: R11A8.5
Subsystem: Arahidonic acid metabolism

1. Alanyl aminopeptidase (cys-gly), EC 3.4.11.2
   H2O + Cys-Gly ⇌ Glycine + L-Cysteine  (cytosol)
Subsystem: gamma-glutamyl cycle, glutathione metabolism

1. Apyrase, EC 3.6.1.5
   ATP + 2 H2O → 3 H+ + AMP + 2 Phosphate  (cytosol)
   Genes: R07E4.4
   Note: proteins: R07E4.4
Subsystem: ATP biosynthesis

1. 2OXOADOX_c, EC 1.2.4.2
   NAD+ + CoA + 2-Oxoadipate ⇌ NADH + CO2 + Glutaryl-CoA  (cytosol)
   Genes: W02F12.5 and LLC1.3 and T22B11.5
   Note: proteins: W02F12.5, LLC1.3, T22B11.5
2. 2OXOADOX_m, EC 1.2.4.2
   CoA + NAD+ + 2-Oxoadipate ⇌ CO2 + NADH + Glutaryl-CoA  (mitochondrion)
   Genes: W02F12.5 and LLC1.3 and T22B11.5
   Note: proteins: W02F12.5, LLC1.3, T22B11.5
Subsystem: tryptophan metabolism, lysine Metabolism

1. 1-pyrroline-5-carboxylate dehydrogenase, EC 1.5.1.12
   2 H2O + NAD+ + 1-Pyrroline-5-carboxylate ⇌ H+ + NADH + L-Glutamate  (cytosol)
   Genes: F56D12.1
   Note: proteins: MONOMER909-3924
2. 1-pyrroline-5-carboxylate dehydrogenase, EC 1.5.1.12
   NAD+ + 2 H2O + 1-Pyrroline-5-carboxylate ⇌ NADH + H+ + L-Glutamate  (mitochondrion)
   Genes: F56D12.1
   Note: proteins: MONOMER909-3924
Subsystem: arginine and proline metabolism, ala,asp,glu metabolism

1. Phosphoglucomutase, EC 5.4.2.2
   D-Glucose 1-phosphate ⇌ alpha-D-Glucose 6-phosphate  (cytosol)
   Genes: R05F9.6
   Note: proteins: R05F9.6
Subsystem: amino sugar and nucleotide sugar metabolism, galactose degradation, glycolysis and gluconeogenesis, Starch and Sucrose 
                        Metabolism

1. malate synthase, EC 2.3.3.9
   Acetyl-CoA + H2O + Glyoxylate ⇌ CoA + H+ + L-Malate  (mitochondrion)
   Genes: C05E4.9
   Note: proteins: MONOMER909-1703
2. malate synthase, EC 2.3.3.9
   H2O + Acetyl-CoA + Glyoxylate ⇌ H+ + CoA + L-Malate  (cytosol)
   Genes: C05E4.9
   Note: proteins: MONOMER909-1703
Subsystem: glyoxylate cycle

1. Malate dehydrogenase, EC 1.1.1.37
   NAD+ + L-Malate ⇌ NADH + H+ + Oxaloacetate  (mitochondrion)
   Genes: (F46E10.10) or (F46E10.10)
   Note: proteins: MONOMER909-1529, F20H11.3
2. Malate dehydrogenase, EC 1.1.1.37
   NAD+ + L-Malate ⇌ H+ + NADH + Oxaloacetate  (cytosol)
   Genes: (F46E10.10) or (F46E10.10)
   Note: proteins: MONOMER909-1529, F20H11.3
Subsystem: TCA cycle, ala,asp,glu metabolism, glyoxylate cycle, glycolysis and gluconeogenesis

1. Alanine--glyoxylate aminotransferase, EC 2.6.1.44
   L-Alanine + Glyoxylate ⇌ Pyruvate + Glycine  (mitochondrion)
   Genes: (T14D7.1) or (T09B4.8)
   Note: proteins: T14D7.1, T09B4.8
2. Alanine--glyoxylate aminotransferase, EC 2.6.1.44
   L-Alanine + Glyoxylate ⇌ Pyruvate + Glycine  (cytosol)
   Genes: (T14D7.1) or (T09B4.8)
   Note: proteins: T14D7.1, T09B4.8
Subsystem: gly,ser,thr metabolism, ala,asp,glu metabolism

1. Glycerol-3-phosphate dehydrogenase (NAD+), EC 1.1.1.8
   H+ + Dihydroxyacetone phosphate + NADH → NAD+ + Glycerol 3-phosphate  (cytosol)
   Genes: (K11H3.1) or (F47G4.3)
   Evidence: PMID 10393177, 20126308, 19398339, 18648821, 18383023
   Note: proteins: MONOMER909-2638, F47G4.3
Subsystem: glycerolipid metabolism, glycerophospholipid metabolism

1. Glucose-6-phosphate isomerase, EC 5.3.1.9
   Beta-D-glucose-6-phosphate ⇌ D-Fructose 6-phosphate  (mitochondrion)
   Genes: Y87G2A.8
   Note: proteins: MONOMER909-4038
2. Glucose-6-phosphate isomerase, EC 5.3.1.9
   beta-D-glucose 6-phosphate ⇌ D-Fructose 6-phosphate  (cytosol)
   Genes: Y87G2A.8
   Note: proteins: MONOMER909-4038
Subsystem: amino sugar and nucleotide sugar metabolism, glycolysis and gluconeogenesis, fructose and mannose metabolism

1. arsenate reductase (glutaredoxin), EC 1.20.4.1
   arsenate + reduced glutaredoxin → H2O + arsenite + oxidized glutaredoxin  (cytosol)
Subsystem: arsenate detoxification (glutaredoxin)

1. RXN_7909_c, EC 1.5.1.34
   H+ + NADH + 6,7-Dihydrobiopterin ⇌ NAD+ + Tetrahydrobiopterin  (cytosol)
   Genes: T03F6.1
   Note: proteins: T03F6.1
Subsystem: folate biosynthesis, ala,asp,glu metabolism

1. RXN_7719_m, EC 1.8.1.4
   NAD+ + [apo BCAA dehydrogenase E2 protein] N6-(dihydrolipoyl)lysine → NADH + H+ + [apo BCAA dehydrogenase E2 protein] N6-(lipoyl)lysine  (mitochondrion)
   Genes: LLC1.3
   Note: proteins: LLC1.3
2. RXN_7719_c, EC 1.8.1.4
   NAD+ + [apo BCAA dehydrogenase E2 protein] N6-(dihydrolipoyl)lysine → H+ + NADH + [apo BCAA dehydrogenase E2 protein] N6-(lipoyl)lysine  (cytosol)
   Genes: LLC1.3
   Note: proteins: LLC1.3
Subsystem: branched-chain alpha-keto acid dehydrogenase complex (for 2-keto-3-methylvalerate), branched-chain alpha-keto acid 
                        dehydrogenase complex (for 4-methyl-2-oxopentanoate)), branched-chain alpha-keto acid dehydrogenase complex (for 2-oxoisovalerate)

1. Selenide,water dikinase, EC 2.7.9.3
   ATP + H2O + Selenide → H+ + AMP + Phosphate + Selenophosphate  (cytosol)
   Genes: Y45F10A.4
   Note: proteins: Y45F10A.4
Subsystem: selenocysteine metabolism, cysteine and methionine metabolism

1. pyruvate dehydrogenase, EC 2.3.1.12
   Pyruvate + CoA + NAD+ ⇌ Acetyl-CoA + CO2 + NADH  (mitochondrion)
   Genes: LLC1.3 and C30H6.7 and F23B12.5 and C04C3.3 and T05H10.6
   Note: proteins: LLC1.3, C30H6.7, F23B12.5, C04C3.3, MONOMER909-3556
Subsystem: superpathway of glycolysis,pyruvate dehydrogenase,TCA,and glyoxylate bypass

1. D-deoxyribose 1,5-phosphomutase, EC 5.4.2.7
   2-Deoxy-D-ribose 1-phosphate ⇌ 2-Deoxy-D-ribose 5-phosphate  (cytosol)
   Genes: Y43F4B.5
   Note: proteins: MONOMER909-2511
2. Deoxyribose-phosphate aldolase, EC 4.1.2.4
   2-Deoxy-D-ribose 5-phosphate ⇌ Glyceraldehyde 3-phosphate + Acetaldehyde  (cytosol)
   Genes: F09E5.3
   Note: proteins: F09E5.3
Subsystem: pyrimidine metabolism, purine metabolism

1. Sulfite oxidase, EC 1.8.3.1
   H2O + O2 + Sulfite → Hydrogen peroxide + Sulfate  (mitochondrion)
   Genes: H13N06.4
   Note: proteins: MONOMER909-122
2. Sulfite oxidase, EC 1.8.3.1
   H2O + O2 + Sulfite → Hydrogen peroxide + Sulfate  (cytosol)
   Genes: H13N06.4
   Note: proteins: MONOMER909-122
Subsystem: sulfite oxidation

1. α,α-trehalase, EC 3.2.1.28
   H2O + Trehalose ⇌ 2 Beta-D-glucose  (mitochondrion)
   Genes: (F15A2.2) or (T05A12.2)
   Note: proteins: F15A2.2, T05A12.2
2. α,α-trehalase, EC 3.2.1.28
   H2O + Trehalose ⇌ 2 D-Glucose  (cytosol)
   Genes: (F15A2.2) or (W05E10.4) or (T05A12.2) or (C23H3.7) or (F57B10.7)
   Note: proteins: F15A2.2, W05E10.4, T05A12.2, C23H3.7, F57B10.7
Subsystem: trehalose degradation

1. RXN909_320_c, EC 3.2.1.49
   H+ + UDP + tn_antigen → UDP-N-acetyl-D-galactosamine + polypeptide  (cytosol)
   Genes: R07B7.11
   Note: proteins: R07B7.11
Subsystem: Kreatan sulfate degradation

1. Glycerol kinase, EC 2.7.1.30
   ATP + Glycerol → ADP + 2 H+ + Glycerol 3-phosphate  (cytosol)
   Genes: R11F4.1
   Note: proteins: R11F4.1
2. Glycerol kinase, EC 2.7.1.30
   ATP + Glycerol → 2 H+ + ADP + Glycerol 3-phosphate  (mitochondrion)
   Genes: R11F4.1
   Note: proteins: R11F4.1
Subsystem: glycerolipid metabolism, glycerol degradation

1. Hydroxymethylglutaryl-CoA synthase, EC 2.3.3.10
   Acetyl-CoA + H2O + Acetoacetyl-CoA ⇌ CoA + H+ + Hydroxymethylglutaryl-CoA  (mitochondrion)
   Genes: F25B4.6
   Note: proteins: F25B4.6
2. Hydroxymethylglutaryl-CoA synthase, EC 2.3.3.10
   H2O + Acetyl-CoA + Acetoacetyl-CoA ⇌ H+ + CoA + Hydroxymethylglutaryl-CoA  (cytosol)
   Genes: F25B4.6
   Note: proteins: F25B4.6
Subsystem: val,leu,ile degradation, Terpenoid backbone biosynthesis

1. Holo-[acyl-carrier protein] synthase, EC 2.7.8.7
   CoA + apo-[acp] → Adenosine 3,5-bisphosphate + holo-[acp]  (cytosol)
   Genes: (T04G9.4) or (T28H10.1)
   Note: proteins: T04G9.4, T28H10.1
2. [Acyl-carrier protein] phosphodiesterase, EC 3.1.4.14
   H2O + holo-[acp] → Pantetheine 4-phosphate + apo-[acp]  (cytosol)
Subsystem: acyl carrier protein metabolism

1. Acetyl-CoA:acetoacetyl-CoA transferase, EC 2.8.3.5
   Acetyl-CoA + Acetoacetate ⇌ Acetate + Acetoacetyl-CoA  (mitochondrion)
   Genes: C05C10.3
   Note: proteins: C05C10.3
2. Acetyl-CoA:acetoacetyl-CoA transferase, EC 2.8.3.5
   Acetyl-CoA + Acetoacetate ⇌ Acetate + Acetoacetyl-CoA  (cytosol)
   Genes: C05C10.3
   Note: proteins: C05C10.3
Subsystem: acetoacetate degradation (to acetyl CoA)

1. 6-phosphofructokinase, EC 2.7.1.11
   D-Fructose 6-phosphate + ATP → D-Fructose 1,6-bisphosphate + 2 H+ + ADP  (nucleus)
   Genes: (Y71H10A.1) or (C50F4.2)
   Evidence: PMID 18383023
   Note: proteins: MONOMER909-871, C50F4.2
2. 6-phosphofructokinase, EC 2.7.1.11
   D-Fructose 6-phosphate + ATP → ADP + 2 H+ + D-Fructose 1,6-bisphosphate  (cytosol)
   Genes: (Y71H10A.1) or (C50F4.2)
   Evidence: PMID 18383023
   Note: proteins: MONOMER909-871, C50F4.2
Subsystem: amino sugar and nucleotide sugar metabolism, glycolysis and gluconeogenesis

1. L-lactate dehydrogenase, EC 1.1.1.27
   NAD+ + L-Lactate ⇌ H+ + NADH + Pyruvate  (cytosol)
   Genes: (F13D12.2) or (F13D12.2) or (F13D12.2)
   Evidence: PMID 8747535, 18383023
   Note: proteins: F13D12.2
Subsystem: pyruvate fermentation to lactate

1. phosphoglucomutase, EC 5.4.2.2
   alpha-D-Ribose 1-phosphate ⇌ alpha-D-Ribose 5-phosphate  (nucleus)
   Genes: R05F9.6
   Note: proteins: R05F9.6
2. phosphoglucomutase, EC 5.4.2.2
   alpha-D-Ribose 1-phosphate ⇌ alpha-D-Ribose 5-phosphate  (cytosol)
   Genes: (Y43F4B.5) or (R05F9.6)
   Note: proteins: Y43F4B.5, R05F9.6
Subsystem: pyrimidine metabolism, purine metabolism, PRPP biosynthesis

1. Palmitate:CoA ligase, EC 6.2.1.3
   ATP + CoA + Hexadecanoate (n-C16:0) → H+ + AMP + Diphosphate + Palmitoyl-CoA (n-C16:0CoA)  (cytosol)
   Genes: (F11A3.1) or (Y65B4BL.5) or (T08B1.6) or (R09E10.4) or (R09E10.3) or (R07C3.4) or (F47G6.2) or (F47G6.2) or (F28F8.2) or (C46F4.2) or F37C12.7 or Y76A2B.3
   Evidence: PMID 12529643
   Note: proteins: Y76A2B.3, Y65B4BL.5, T08B1.6, R09E10.4, R09E10.3, R07C3.4, F47G6.2, F37C12.7, F28F8.2, C46F4.2
2. Palmitate:CoA ligase, EC 6.2.1.3
   CoA + ATP + Hexadecanoate (n-C16:0) → H+ + Diphosphate + Palmitoyl-CoA (n-C16:0CoA) + AMP  (mitochondrion)
   Genes: (R09E10.4) or (R09E10.3) or (R07C3.4) or (F28F8.2)
   Evidence: PMID 12529643
   Note: proteins: R09E10.4, R09E10.3, R07C3.4, F28F8.2
Subsystem: fatty acid biosynthesis, fatty acid degradation

1. Cobinamide adenyltransferase, EC 2.5.1.17
   ATP + cobinamide → H+ + Inorganic triphosphate + adenosylcobinamide  (cytosol)
   Genes: C26E6.11
   Note: proteins: C26E6.11
Subsystem: cobinamide metabolism

1. N-acetylglucosamine kinase, EC 2.7.1.59
   ATP + N-Acetyl-D-glucosamine → ADP + H+ + N-Acetyl-D-glucosamine 6-phosphate  (cytosol)
   Genes: W06B4.2
   Note: proteins: W06B4.2
2. N-acetylglucosamine kinase, EC 2.7.1.59
   N-Acetyl-D-glucosamine + ATP → N-Acetyl-D-glucosamine 6-phosphate + H+ + ADP  (nucleus)
   Genes: W06B4.2
   Note: proteins: W06B4.2
Subsystem: N-acetylglucosamine degradation II

1. Aspartate aminotransferase, EC 2.6.1.1
   Oxaloacetate + L-Glutamate → 2-Oxoglutarate + L-Aspartate  (cytosol)
   Genes: (T01C8.5) or (T01C8.4) or (C14E2.2) or (C14F11.1)
   Note: proteins: T01C8.5, T01C8.4, C14E2.2, MONOMER909-666
2. Aspartate aminotransferase, EC 2.6.1.1
   Oxaloacetate + L-Glutamate → 2-Oxoglutarate + L-Aspartate  (mitochondrion)
   Genes: (C44E4.3) or (C14F11.1)
   Note: proteins: C44E4.3, MONOMER909-666
Subsystem: ala,asp,glu metabolism, gly,ser,thr metabolism

1. Flavodoxin--NADP(+) reductase, EC 1.18.1.2
   H+ + NADPH + Electron transfer flavoprotein oxidized → NADP+ + Electron transfer flavoprotein reduced  (cytosol)
   Genes: Y113G7A.8
   Note: proteins: Y113G7A.8
Subsystem: flavoprotein pathway

1. Cytochrome-b5 reductase, EC 1.6.2.2
   NADH + 2 ferricytochrome b5 → NAD+ + 2 ferrocytochrome b5  (cytosol)
Subsystem: ferrocytochrome pathway

1. RXN909_259_c, EC 2.7.6.2
   ATP + Thiamin → AMP + Thiamine diphosphate  (cytosol)
   Genes: ZK637.9
   Note: proteins: ZK637.9
Subsystem: Thiamin metabolism

1. N-acetylglucosamine-6-phosphate deacetylase, EC 3.5.1.25
   H2O + N-Acetyl-D-glucosamine 6-phosphate → Acetate + D-Glucosamine 6-phosphate  (cytosol)
   Genes: F59B2.3
   Note: proteins: F59B2.3
2. glucosamine-6-phosphate deaminase, EC 3.5.99.6
   H2O + D-Glucosamine 6-phosphate → D-Fructose 6-phosphate + H+ + ammonia  (cytosol)
   Genes: (T03F6.3) or (T03F6.3) or (T03F6.3) or (T03F6.3)
   Note: proteins: T03F6.3
Subsystem: N-acetylglucosamine degradation II, N-acetylglucosamine degradation I

1. Tyrosine decarboxylase, EC 4.1.1.25
   H+ + L-Tyrosine → CO2 + Tyramine  (cytosol)
   Genes: K01C8.3
   Note: proteins: MONOMER909-3540
2. dopamine betta-hydroxylase, EC 1.14.17.1
   H+ + O2 + Tyramine + L-Ascorbate → H2O + Dehydroascorbate + octopamine  (cytosol)
   Genes: H13N06.6
   Note: proteins: H13N06.6
Subsystem: octopamine biosynthesis

1. Acetyl-CoA C-acetyltransferase, EC 2.3.1.9
   2 Acetyl-CoA ⇌ CoA + Acetoacetyl-CoA  (cytosol)
   Genes: (T02G5.8) or (T02G5.7) or (T02G5.4)
   Evidence: PMID 18050505, 15996007, 18522834
   Note: proteins: T02G5.8, T02G5.7, T02G5.4
2. Acetyl-CoA C-acetyltransferase, EC 2.3.1.9
   2 Acetyl-CoA ⇌ CoA + Acetoacetyl-CoA  (mitochondrion)
   Genes: T02G5.8
   Evidence: PMID 18050505, 15996007, 18522834
   Note: proteins: T02G5.8
Subsystem: lysine degradation, fatty acid degradation, val,leu,ile degradation, acetoacetate degradation (to acetyl CoA), Terpenoid 
                        backbone biosynthesis

1. Triosephosphate isomerase, EC 5.3.1.1
   Glyceraldehyde 3-phosphate ⇌ Dihydroxyacetone phosphate  (cytosol)
   Genes: Y17G7B.7
   Note: proteins: Y17G7B.7
Subsystem: glycolysis and gluconeogenesis, sucrose degradation

1. ALCD2if_c, EC 1.1.1.1
   H+ + NADH + Acetaldehyde ⇌ NAD+ + Ethanol  (cytosol)
   Genes: (K12G11.3) or (H24K24.3) or (Y47G6A.22) or D2063.1 or Y50D4C.2 or K12G11.4
   Note: proteins: K12G11.3, MONOMER909-1699, Y47G6A.22
Subsystem: superpathway of glycolysis,pyruvate dehydrogenase,TCA,and glyoxylate bypass, oxidative ethanol degradation, ethanol 
                        degradation

1. 5-methyltetrahydrofolate--homocysteine S-methyltransferase, EC 2.1.1.13
   L-Homocysteine + 5-Methyltetrahydrofolate ⇌ L-Methionine + 5,6,7,8-Tetrahydrofolate  (cytosol)
   Genes: R03D7.1
   Note: proteins: R03D7.1
2. 5-methyltetrahydrofolate--homocysteine S-methyltransferase, EC 2.1.1.13
   L-homocysteine + 5-Methyltetrahydrofolate ⇌ L-methionine + 5,6,7,8-Tetrahydrofolate  (nucleus)
   Genes: R03D7.1
   Note: proteins: R03D7.1
Subsystem: folate biosynthesis, cysteine and methionine metabolism

1. phosphoethanolamine N-methyltransferase, EC 2.1.1.103
   S-Adenosyl-L-methionine + Ethanolamine phosphate → H+ + S-Adenosyl-L-homocysteine + N-methylethanolamine phosphate  (cytosol)
   Genes: ZK622.3
   Note: proteins: ZK622.3
Subsystem: N-methyltransferases, glycerophospholipid metabolism

1. Acetaldehyde dehydrogenase (acetylating), EC 1.2.1.10
   NAD+ + Acetaldehyde + CoA ⇌ H+ + NADH + Acetyl-CoA  (cytosol)
Subsystem: pyrimidine metabolism, purine metabolism, ethanol degradation

1. Glucokinase, EC 2.7.1.2
   Beta-D-glucose + ATP → Beta-D-glucose-6-phosphate + 2 H+ + ADP  (nucleus)
   Genes: F14B4.2
   Evidence: PMID 18383023
   Note: proteins: MONOMER909-4255
2. Glucokinase, EC 2.7.1.2
   ATP + D-Glucose → beta-D-glucose 6-phosphate + ADP + 2 H+  (cytosol)
   Genes: F14B4.2
   Evidence: PMID 18383023
   Note: proteins: MONOMER909-4255
Subsystem: amino sugar and nucleotide sugar metabolism, glycolysis and gluconeogenesis, trehalose degradation

1. Dimethylallyltransferase, EC 2.5.1.1
   Isopentenyl diphosphate + Dimethylallyl diphosphate ⇌ Diphosphate + Geranyl diphosphate  (cytosol)
   Genes: R06C1.2
   Note: proteins: R06C1.2
Subsystem: Terpenoid backbone biosynthesis, ubiquinone-9 biosynthesis

1. RXN909_333_c, EC 1.4.3.3
   H2O + O2 + D-arginine → H+ + Hydrogen peroxide + ammonia + 2-ketoarginine  (cytosol)
   Genes: Y69A2AR.5
   Note: proteins: Y69A2AR.5
2. glycine oxidase, EC 1.4.3.19
   H2O + O2 + D-Alanine → H+ + Pyruvate + Hydrogen peroxide + ammonia  (cytosol)
   Genes: Y69A2AR.5
   Note: proteins: Y69A2AR.5
Subsystem: Alanine and aspartate metabolism

1. RXN909_319_c, EC 3.4.17.3
   H2O + [protein]-L-asparagine ⇌ L-Asparagine + Peptide  (cytosol)
2. RXN909_213_c, EC 3.4.17.3
   H2O + [protein]-L-cysteine ⇌ L-Cysteine + Peptide  (cytosol)
Subsystem: required reactions

1. Citrate (si)-synthase, EC 2.3.3.1
   H2O + Oxaloacetate + Acetyl-CoA → H+ + CoA + Citrate  (cytosol)
   Genes: T20G5.2
   Note: proteins: T20G5.2
2. Citrate (si)-synthase, EC 2.3.3.1
   Acetyl-CoA + H2O + Oxaloacetate → CoA + H+ + Citrate  (mitochondrion)
   Genes: T20G5.2
   Note: proteins: T20G5.2
Subsystem: TCA cycle, glyoxylate cycle

1. RXN909_268_c, EC 3.2.1.31
   H2O + deg9 → D-Glucuronate + deg10  (cytosol)
   Genes: Y105E8B.9
   Note: proteins: Y105E8B.9
Subsystem: Heparan sulfate degradation

1. Isocitrate lyase, EC 4.1.3.1
   Isocitrate ⇌ Succinate + Glyoxylate  (mitochondrion)
   Genes: C05E4.9
   Note: proteins: MONOMER909-1703
2. Isocitrate lyase, EC 4.1.3.1
   Isocitrate ⇌ Glyoxylate + Succinate  (nucleus)
   Genes: C05E4.9
   Note: proteins: MONOMER909-1703
Subsystem: gly,ser,thr metabolism, glyoxylate cycle

1. ALDD2_m, EC 1.2.1.3
   NAD+ + Acetaldehyde + H2O ⇌ NADH + Acetate + 2 H+  (mitochondrion)
   Genes: (F54D8.3) or (F01F1.6)
   Evidence: PMID 15996007
   Note: proteins: MONOMER909-2989, F01F1.6
2. ALDD2_c, EC 1.2.1.3
   H2O + NAD+ + Acetaldehyde ⇌ 2 H+ + NADH + Acetate  (cytosol)
   Genes: (F54D8.3) or Y69F12A.2 or K04F1.15 or T05H4.13
   Evidence: PMID 15996007
   Note: proteins: MONOMER909-2989
Subsystem: superpathway of glycolysis,pyruvate dehydrogenase,TCA,and glyoxylate bypass, oxidative ethanol degradation

1. long-chain-fatty-acid—CoA ligase, EC 6.2.1.3
   ATP + CoA + fatty acid → AMP + Diphosphate + R total Coenzyme A  (cytosol)
Subsystem: fatty acid activation

1. RXN_9918_c, EC 2.3.1.21
   L-Carnitine + R total Coenzyme A → CoA + O-acyl-L-carnitine  (cytosol)
   Genes: (R07H5.2) or (Y46G5A.17)
   Note: proteins: R07H5.2, Y46G5A.17
2. RXN_9918_m, EC 2.3.1.21
   L-Carnitine + R total Coenzyme A → CoA + O-acyl-L-carnitine  (mitochondrion)
   Genes: Y46G5A.17
   Note: proteins: Y46G5A.17
Subsystem: mitochondrial L-carnitine shuttle pathway

1. RXN909_292_c, EC 3.2.1.114
   2 H2O + man5Gn → 2 D-Mannose + MGn  (cytosol)
   Genes: F58H1.1
   Evidence: PMID 16769777
   Note: proteins: MONOMER909-1268
Subsystem: N-glycan biosynthesis, Core modifications of N-Glycans

1. Glucuronate reductase, EC 1.1.1.19
   NADP+ + L-Gulonate ⇌ H+ + NADPH + D-Glucuronate  (cytosol)
Subsystem: Pentose and Glucuronate Interconversions, L-ascorbate biosynthesis

1. UTP--glucose-1-phosphate uridylyltransferase, EC 2.7.7.9
   D-Glucose 1-phosphate + H+ + UTP ⇌ Diphosphate + UDPglucose  (cytosol)
   Genes: K08E3.5
   Note: proteins: MONOMER909-2488
Subsystem: amino sugar and nucleotide sugar metabolism, L-ascorbate biosynthesis

1. UTP--glucose-1-phosphate uridylyltransferase, EC 2.7.7.9
   D-Glucose 1-phosphate + H+ + UTP ⇌ Diphosphate + UDPglucose  (cytosol)
   Genes: K08E3.5
   Note: proteins: MONOMER909-2488
Subsystem: Galactose metabolism, Starch and Sucrose 
                        Metabolism

1. ATP synthase (four protons for one ATP), EC 3.6.3.14
   4 H+ [cytosol] + ADP [mitochondrion] + Phosphate [mitochondrion] → H2O [mitochondrion] + 3 H+ [mitochondrion] + ATP [mitochondrion]
   Genes: (Y49A3A.2) and (Y49A3A.2) and (Y38F2AL.3) and (F55H2.2) and (C17H12.14) and (ZK970.4) and (F46F11.5) and (F52E1.10) and (F35H10.4) and (R10E11.2) and (C30F8.2) and (F49C12.13) and (Y55H10A.1) and (F58F12.1)
   Note: LOCUS:_Y49A3A.2
Subsystem: Oxidative Phosphorylation

1. Heme transport to cytosol
   Protoheme [mitochondrion] ⇌ Protoheme [cytosol]
Subsystem: Transport, mitochondrial

1. dihydroorotate dehydrogenase, EC 1.3.5.2
   (S)-dihydroorotate [cytosol] + Ubiquinone-9 [mitochondrion] → Orotate [cytosol] + ubiquinol-9 [mitochondrion]
   Genes: W02D3.2
   Note: LOCUS:_dhod-1
Subsystem: uridine-5'-phosphate biosynthesis

1. sn-glycerol 3-phosphate:ubiquinone-9 oxidoreductase, EC 1.1.5.3
   Glycerol 3-phosphate [cytosol] + Ubiquinone-9 [mitochondrion] → Dihydroxyacetone phosphate [cytosol] + ubiquinol-9 [mitochondrion]
   Genes: (Y50E8A.6) or (F47G4.3) or (T25G3.4)
   Note: LOCUS:_Y50E8A.6
Subsystem: glycerol degradation I

1. Glycerol-3-phosphate dehydrogenase, EC 1.1.5.3
   Glycerol 3-phosphate [cytosol] + Ubiquinone-9 [mitochondrion] → Dihydroxyacetone phosphate [cytosol] + ubiquinol-9 [mitochondrion]
   Genes: (Y50E8A.6) or (F47G4.3) or (T25G3.4)
   Note: LOCUS:_Y50E8A.6
Subsystem: glycerol-3-phosphate shuttle, glycerol degradation IV

1. Facilitated diffusion
   L-Carnitine [cytosol] + Butanoyl-CoA [mitochondrion] → L-Carnitine [mitochondrion] + Butanoyl-CoA [cytosol]
   Genes: (ZK809.2) or (T26C5.3)
   Evidence: PMID 14598172, 6361812, 8132483
Subsystem: Fatty acid oxidation

1. AMMONIA mitochndria transport (diffusion)
   ammonia [cytosol] ⇌ ammonia [mitochondrion]
Subsystem: Transport Mitochondrion

1. L-2-aminoadipate shuttle (cytosol/mitochondria)
   2-Oxoglutarate [mitochondrion] + L-2-Aminoadipate [cytosol] ⇌ 2-Oxoglutarate [cytosol] + L-2-Aminoadipate [mitochondrion]
   Genes: R11.1
   Evidence: PMID 11083877
   Note: NOTES: SAB PMID 11083877
Subsystem: Lysine Metabolism

1. Arachidonate (N-C18:1) Transport by FATP
   ATP [cytosol] + CoA [cytosol] + arachidonic acid [extracellular space] → AMP [cytosol] + Diphosphate [cytosol] + C20:4-CoA [cytosol]
   Genes: T27A1.5 or Y43F4B.7 or H32K16.1 or Y38H6C.17 or C44B7.6 or F59B2.2 or D1009.1 or F28D1.9
Subsystem: Transport,

1. transport of Alanylalanine by the apical PEPT1 amino acid transporters across the brush                                   border cells of the enterocytes of the intestine and renal cells
   H+ [extracellular space] → H+ [cytosol]
   Evidence: PMID 9601088
Subsystem: Transport, extracellular